Biosynthesis of various plant secondary metabolites - Rhodopseudomonas palustris BisA53
KEGG pathway rpe00999
Organism: Rhodopseudomonas palustris BisA53 (Prokaryotes > Bacteria > Alphaproteobacteria > Rhodopseudomonas)
The steps and any description are KEGG's general ones. This genome's genes are matched to them by orthology.
Class: Metabolism > Biosynthesis of other secondary metabolites

Reactions
* L-Methionine => S-Adenosyl-L-methionine. Orthophosphate + Diphosphate + S-Adenosyl-L-methionine <=> ATP + L-Methionine + H2O (R00177, EC 2.5.1.6). Catalysed by S-adenosylmethionine synthetase: RPE_4204.
* cis-beta-D-Glucosyl-2-hydroxycinnamate => cis-2-Hydroxycinnamate. cis-beta-D-Glucosyl-2-hydroxycinnamate + H2O <=> cis-2-Hydroxycinnamate + D-Glucose (R04998, EC 3.2.1.21). Catalysed by beta-glucosidase: RPE_4619.
* 3-Dehydroshikimate => 3,5-Dehydroshikimate. 3-Dehydroshikimate + NADP+ <=> 3,5-Dehydroshikimate + NADPH + H+ (R12885, EC 1.1.1.25). Catalysed by shikimate dehydrogenase: RPE_4171.
